Cardiolipin Biosynthesis CL(13:0/13:0/17:0/i-21:0) (PW226839)

Organism: Homo sapiens
Category: Metabolic

Description:
Cardiolipin (CL) is an important component of the inner mitochondrial membrane where it constitutes about 20% of the total lipid composition. It is essential for the optimal function of numerous enzymes that are involved in mitochondrial energy metabolism (Wikipedia). Cardiolipin biosynthesis occurs mainly in the mitochondria, but there also exists an alternative synthesis route for CDP-diacylglycerol that takes place in the endoplasmic reticulum. This second route may supplement this pathway. All membrane-localized enzymes are coloured dark green in the image. First, dihydroxyacetone phosphate (or glycerone phosphate) from glycolysis is used by the cytosolic enzyme glycerol-3-phosphate dehydrogenase [NAD(+)] to synthesize sn-glycerol 3-phosphate. Second, the mitochondrial outer membrane enzyme glycerol-3-phosphate acyltransferase esterifies an acyl-group to the sn-1 position of sn-glycerol 3-phosphate to form 1-acyl-sn-glycerol 3-phosphate (lysophosphatidic acid or LPA). Third, the enzyme 1-acyl-sn-glycerol-3-phosphate acyltransferase converts LPA into phosphatidic acid (PA or 1,2-diacyl-sn-glycerol 3-phosphate) by esterifying an acyl-group to the sn-2 position of the glycerol backbone. PA is then transferred to the inner mitochondrial membrane to continue cardiolipin synthesis. Fourth, magnesium-dependent phosphatidate cytidylyltransferase catalyzes the conversion of PA into CDP-diacylglycerol. Fifth, CDP-diacylglycerol--glycerol-3-phosphate 3-phosphatidyltransferase synthesizes phosphatidylglycerophosphate (PGP). Sixth, phosphatidylglycerophosphatase and protein-tyrosine phosphatase dephosphorylates PGP to form phosphatidylglycerol (PG). Last, cardiolipin synthase catalyzes the synthesis of cardiolipin by transferring a phosphatidyl group from a second CDP-diacylglycerol to PG. It requires a divalent metal cation cofactor.

References:
PMID 16678169, PMID 21173190, PMID 22409430, PMID 18238778